Peptide metabolism in Escherichia coli O104 H4 str 11 02093
Subsystem of AGORA2 Escherichia coli O104 H4 str 11 02093, a genome-scale metabolic model of Escherichia coli O104 H4 str 11 02093, version 2.01. It holds 18 reactions and 10 genes.

reaction | equation | compartment | EC | gene rule | PMID
ALAASP1c: Hydrolysis of L-alanyl-L-aspartate | L-alanyl-L-aspartate + H2O ⇌ L-alanine + L-aspartate | cytosol | 3.4.11.23 | (BAE58_RS11965 or WP_001018194.1) or BAE58_RS10260 or BAE58_RS24305 or BAE58_RS16230 or BAE58_RS12450 or BAE58_RS15690 or (BAE58_RS24975 or WP_000133582.1) or (BAE58_RS10735 or BAE58_RS15690) | -
ALAGLN1c: Hydrolysis of L-alanyl-L-glutamine | L-alanyl-L-glutamine + H2O ⇌ L-alanine + L-glutamine | cytosol | 3.4.11.23 | (BAE58_RS11965 or WP_001018194.1) or BAE58_RS10260 or BAE58_RS24305 or BAE58_RS16230 or BAE58_RS12450 or BAE58_RS15690 or (BAE58_RS24975 or WP_000133582.1) or (BAE58_RS10735 or BAE58_RS15690) | -
ALAGLU1c: Hydrolysis of L-alanyl-L-glutamate | L-alanyl-L-glutamate + H2O ⇌ L-alanine + L-glutamate | cytosol | 3.4.11.23 | (BAE58_RS11965 or WP_001018194.1) or BAE58_RS10260 or BAE58_RS24305 or BAE58_RS16230 or BAE58_RS12450 or BAE58_RS15690 or (BAE58_RS24975 or WP_000133582.1) or (BAE58_RS10735 or BAE58_RS15690) | -
ALAGLY1c: Hydrolysis of L-alanylglycine | L-alanylglycine + H2O ⇌ L-alanine + Glycine | cytosol | 3.4.11.23 | (BAE58_RS11965 or WP_001018194.1) or BAE58_RS10260 or BAE58_RS24305 or BAE58_RS16230 or BAE58_RS12450 or BAE58_RS15690 or (WP_000133582.1 or BAE58_RS24975) or (BAE58_RS15690 or BAE58_RS10735) | -
ALAHIS1c: Hydrolysis of L-alanyl-L-histidine | L-alanyl-L-histidine + H2O ⇌ L-alanine + L-histidine | cytosol | 3.4.11.23 | (WP_001018194.1 or BAE58_RS11965) or BAE58_RS10260 or BAE58_RS24305 or BAE58_RS16230 or BAE58_RS12450 or BAE58_RS15690 or (WP_000133582.1 or BAE58_RS24975) or (BAE58_RS10735 or BAE58_RS15690) | -
ALALEU1c: Hydrolysis of L-alanyl-L-leucine | L-alanyl-L-leucine + H2O ⇌ L-alanine + L-leucine | cytosol | 3.4.11.23 | (BAE58_RS11965 or WP_001018194.1) or BAE58_RS10260 or BAE58_RS24305 or BAE58_RS16230 or BAE58_RS12450 or BAE58_RS15690 or (BAE58_RS24975 or WP_000133582.1) or (BAE58_RS10735 or BAE58_RS15690) | -
ALATHR1c: Hydrolysis of L-alanyl-L-threonine | L-alanyl-L-threonine + H2O ⇌ L-alanine + L-threonine | cytosol | 3.4.11.23 | (WP_001018194.1 or BAE58_RS11965) or BAE58_RS10260 or BAE58_RS24305 or BAE58_RS16230 or BAE58_RS12450 or BAE58_RS15690 or (WP_000133582.1 or BAE58_RS24975) or (BAE58_RS15690 or BAE58_RS10735) | -
METALA1c: Hydrolysis of L-methionyl-L-alanine | H2O + L-methionyl-L-alanine ⇌ L-alanine + L-methionine | cytosol | 3.4.11.23 | (WP_001018194.1 or BAE58_RS11965) or BAE58_RS10260 or BAE58_RS24305 or BAE58_RS16230 or BAE58_RS12450 or BAE58_RS15690 or (WP_000133582.1 or BAE58_RS24975) or (BAE58_RS15690 or BAE58_RS10735) | -
GLYMET1c: Hydrolysis of Glycyl-L-methionine | Glycyl-L-methionine + H2O ⇌ Glycine + L-methionine | cytosol | 3.4.11.23 | (WP_001018194.1 or BAE58_RS11965) or BAE58_RS10260 or BAE58_RS24305 or BAE58_RS16230 or BAE58_RS12450 or BAE58_RS15690 or (WP_000133582.1 or BAE58_RS24975) or (BAE58_RS10735 or BAE58_RS15690) | -
GLYASN1c: Hydrolysis of Glycyl-L-asparagine | Glycyl-L-asparagine + H2O ⇌ L-asparagine + Glycine | cytosol | 3.4.11.23 | (WP_001018194.1 or BAE58_RS11965) or BAE58_RS10260 or BAE58_RS24305 or BAE58_RS16230 or BAE58_RS12450 or BAE58_RS15690 or (BAE58_RS24975 or WP_000133582.1) or (BAE58_RS15690 or BAE58_RS10735) | -
GLYASP1c: Hydrolysis of Glycyl-L-aspartate | Glycyl-L-aspartate + H2O ⇌ L-aspartate + Glycine | cytosol | 3.4.11.23 | (WP_001018194.1 or BAE58_RS11965) or BAE58_RS10260 or BAE58_RS24305 or BAE58_RS16230 or BAE58_RS12450 or BAE58_RS15690 or (BAE58_RS24975 or WP_000133582.1) or (BAE58_RS15690 or BAE58_RS10735) | -
GLYGLN1c: Hydrolysis of Glycyl-L-glutamine | Glycyl-L-glutamine + H2O ⇌ L-glutamine + Glycine | cytosol | 3.4.11.23 | (WP_001018194.1 or BAE58_RS11965) or BAE58_RS10260 or BAE58_RS24305 or BAE58_RS16230 or BAE58_RS12450 or BAE58_RS15690 or (WP_000133582.1 or BAE58_RS24975) or (BAE58_RS15690 or BAE58_RS10735) | -
GLYGLU1c: Hydrolysis of Glycyl-L-glutamate | Glycyl-L-glutamate + H2O ⇌ L-glutamate + Glycine | cytosol | 3.4.11.23 | (WP_001018194.1 or BAE58_RS11965) or BAE58_RS10260 or BAE58_RS24305 or BAE58_RS16230 or BAE58_RS12450 or BAE58_RS15690 or (WP_000133582.1 or BAE58_RS24975) or (BAE58_RS15690 or BAE58_RS10735) | -
GLYLEUHYDROc: Hydrolysis of Glycylleucine | Glycylleucine + H2O ⇌ Glycine + L-leucine | cytosol | 3.4.11.2 | (WP_001018194.1 or BAE58_RS11965) or BAE58_RS10260 or BAE58_RS24305 or BAE58_RS16230 or BAE58_RS12450 or BAE58_RS15690 or (BAE58_RS24975 or WP_000133582.1) or (BAE58_RS15690 or BAE58_RS10735) | -
GLYPHEHYc: Hydrolysis of Glycylphenylalanine | Glycylphenylalanine + H2O ⇌ Glycine + L-phenylalanine | cytosol | 3.4.11.2 | (BAE58_RS11965 or WP_001018194.1) or BAE58_RS10260 or BAE58_RS24305 or BAE58_RS16230 or BAE58_RS12450 or BAE58_RS15690 or (WP_000133582.1 or BAE58_RS24975) or (BAE58_RS15690 or BAE58_RS10735) | -
GLYPROPRO1c: Hydrolysis of Prolylglycine | Glycylproline + H2O ⇌ Glycine + L-proline | cytosol | 3.4.13.18 | (WP_001018194.1 or BAE58_RS11965) or BAE58_RS10260 or BAE58_RS24305 or BAE58_RS16230 or BAE58_RS12450 or BAE58_RS15690 or (BAE58_RS24975 or WP_000133582.1) or (BAE58_RS15690 or BAE58_RS10735) | -
GLYTYR1c: Hydrolysis of Glycyl-L-tyrosine | Glycyl-L-tyrosine + H2O ⇌ Glycine + L-tyrosine | cytosol | 3.4.11.23 | (BAE58_RS11965 or WP_001018194.1) or BAE58_RS10260 or BAE58_RS24305 or BAE58_RS16230 or BAE58_RS12450 or BAE58_RS15690 or (WP_000133582.1 or BAE58_RS24975) or (BAE58_RS15690 or BAE58_RS10735) | -
AMPTASEGC: Gly-Cys aminopeptidase | Gly-Cys + H2O → L-cysteine + Glycine | cytosol | - | (WP_001018194.1 or BAE58_RS11965) or BAE58_RS10260 or BAE58_RS24305 or BAE58_RS16230 or BAE58_RS12450 or BAE58_RS15690 or (WP_000133582.1 or BAE58_RS24975) or (BAE58_RS15690 or BAE58_RS10735) | -

Genes: BAE58_RS11965, WP_001018194.1, BAE58_RS10260, BAE58_RS24305, BAE58_RS16230, BAE58_RS12450, BAE58_RS15690, BAE58_RS24975, WP_000133582.1, BAE58_RS10735